Fatty acid synthesis in Salmonella enterica subsp enterica serovar Typhimurium str U288
Subsystem of AGORA2 Salmonella enterica subsp enterica serovar Typhimurium str U288, a genome-scale metabolic model of Salmonella enterica subsp enterica serovar Typhimurium str U288, version 2.01. It holds 131 reactions and 11 genes.

reaction | equation | compartment | EC | gene rule | PMID
2-methylpropionyl-ACPmalonyl-[acyl-carrier-protein] C-acyltransferase (decarboxylating) | 2-methylpropionyl-ACP,isobutyryl-ACP + H+ + Malonyl-[acyl-carrier protein] → 4-methyl-3-oxo-pentanoyl-ACP + acyl carrier protein + CO2 | cytosol | 2.3.1.41 | STU288_RS02370 and STU288_RS02390 | -
4-methyl-3-oxo-pentanoyl-ACPNADP+ oxidoreductase | 4-methyl-3-oxo-pentanoyl-ACP + H+ + NADPH ⇌ 4-methyl-3-hydroxy-pentanoyl-ACP + NADP+ | cytosol | 1.1.1.100 | STU288_RS02380 | -
3-methylbutanoyl-ACPmalonyl-[acyl-carrier-protein] C-acyltransferase (decarboxylating) | 3-methylbutanoyl-ACP,isovaleryl-ACP + H+ + Malonyl-[acyl-carrier protein] → 5-methyl-3-oxo-hexanoyl-ACP + acyl carrier protein + CO2 | cytosol | 2.3.1.41 | STU288_RS02390 and STU288_RS02370 | -
5-methyl-3-oxo-hexanoyl-ACPNADP+ oxidoreductase | 5-methyl-3-oxo-hexanoyl-ACP + H+ + NADPH ⇌ 5-methyl-3-hydroxy-hexanoyl-ACP + NADP+ | cytosol | 1.1.1.100 | STU288_RS02380 | -
5-methyl-3-hydroxy-hexanoyl-ACP hydro-lyase | 5-methyl-3-hydroxy-hexanoyl-ACP → 5-methyl-trans-hex-2-enoyl-ACP + H2O | cytosol | 4.2.1.59 | - | -
5-methyl-trans-hex-2-enoyl-ACPNAD+ oxidoreductase (A-specific) | 5-methyl-trans-hex-2-enoyl-ACP + H+ + NADH → 5-methyl-hexanoyl-ACP + NAD+ | cytosol | 1.3.1.9 | STU288_RS04970 | -
5-methyl-hexanoyl-ACPmalonyl-[acyl-carrier-protein] C-acyltransferase (decarboxylating) | 5-methyl-hexanoyl-ACP + H+ + Malonyl-[acyl-carrier protein] → 7-methyl-3-oxo-octanoyl-ACP + acyl carrier protein + CO2 | cytosol | 2.3.1.41 | STU288_RS02370 and STU288_RS02390 | -
7-methyl-3-oxo-octanoyl-ACPNADP+ oxidoreductase | 7-methyl-3-oxo-octanoyl-ACP + H+ + NADPH ⇌ 7-methyl-3-hydroxy-octanoyl-ACP + NADP+ | cytosol | 1.1.1.100 | STU288_RS02380 | -
7-methyl-3-hydroxy-octanoyl-ACP hydro-lyase | 7-methyl-3-hydroxy-octanoyl-ACP → 7-methyl-trans-oct-2-enoyl-ACP + H2O | cytosol | 4.2.1.59 | - | -
7-methyl-trans-oct-2-enoyl-ACPNAD+ oxidoreductase (A-specific) | 7-methyl-trans-oct-2-enoyl-ACP + H+ + NADH → 7-methyl-octanoyl-ACP + NAD+ | cytosol | 1.3.1.9 | STU288_RS04970 | -
7-methyl-octanoyl-ACPmalonyl-[acyl-carrier-protein] C-acyltransferase (decarboxylating) | 7-methyl-octanoyl-ACP + H+ + Malonyl-[acyl-carrier protein] → 9-methyl-3-oxo-decanoyl-ACP + acyl carrier protein + CO2 | cytosol | 2.3.1.41 | STU288_RS02370 and STU288_RS02390 | -
9-methyl-3-oxo-decanoyl-ACPNADP+ oxidoreductase | 9-methyl-3-oxo-decanoyl-ACP + H+ + NADPH ⇌ 9-methyl-3-hydroxy-decanoyl-ACP + NADP+ | cytosol | 1.1.1.100 | STU288_RS02380 | -
9-methyl-3-hydroxy-decanoyl-ACP hydro-lyase | 9-methyl-3-hydroxy-decanoyl-ACP → 9-methyl-trans-dec-2-enoyl-ACP + H2O | cytosol | 4.2.1.59 | - | -
9-methyl-trans-dec-2-enoyl-ACPNAD+ oxidoreductase (A-specific) | 9-methyl-trans-dec-2-enoyl-ACP + H+ + NADH → 9-methyl-decanoyl-ACP + NAD+ | cytosol | 1.3.1.9 | STU288_RS04970 | -
9-methyl-decanoyl-ACPmalonyl-[acyl-carrier-protein] C-acyltransferase (decarboxylating) | 9-methyl-decanoyl-ACP + H+ + Malonyl-[acyl-carrier protein] → 11-methyl-3-oxo-dodecanoyl-ACP + acyl carrier protein + CO2 | cytosol | 2.3.1.41 | STU288_RS02390 and STU288_RS02370 | -
11-methyl-3-oxo-dodecanoyl-ACPNADP+ oxidoreductase | 11-methyl-3-oxo-dodecanoyl-ACP + H+ + NADPH ⇌ 11-methyl-3-hydroxy-dodecanoyl-ACP + NADP+ | cytosol | 1.1.1.100 | STU288_RS02380 | -
11-methyl-3-hydroxy-dodecanoyl-ACP hydro-lyase | 11-methyl-3-hydroxy-dodecanoyl-ACP → 11-methyl-trans-dodec-2-enoyl-ACP + H2O | cytosol | 4.2.1.59 | - | -
11-methyl-trans-dodec-2-enoyl-ACPNAD+ oxidoreductase (A-specific) | 11-methyl-trans-dodec-2-enoyl-ACP + H+ + NADH → 11-methyl-dodecanoyl-ACP + NAD+ | cytosol | 1.3.1.9 | STU288_RS04970 | -
11-methyl-dodecanoyl-ACPmalonyl-[acyl-carrier-protein] C-acyltransferase (decarboxylating) | 11-methyl-dodecanoyl-ACP + H+ + Malonyl-[acyl-carrier protein] → 13-methyl-3-oxo-tetra-decanoyl-ACP + acyl carrier protein + CO2 | cytosol | 2.3.1.41 | STU288_RS02370 and STU288_RS02390 | -
13-methyl-3-oxo-tetra-decanoyl-ACPNADP+ oxidoreductase | 13-methyl-3-oxo-tetra-decanoyl-ACP + H+ + NADPH ⇌ 13-methyl-3-hydroxy-tetra-decanoyl-ACP + NADP+ | cytosol | 1.1.1.100 | STU288_RS02380 | -
13-methyl-3-hydroxy-tetra-decanoyl-ACP hydro-lyase | 13-methyl-3-hydroxy-tetra-decanoyl-ACP → 13-methyl-trans-tetra-dec-2-enoyl-ACP + H2O | cytosol | 4.2.1.59 | - | -
13-methyl-trans-tetra-dec-2-enoyl-ACPNAD+ oxidoreductase (A-specific) | 13-methyl-trans-tetra-dec-2-enoyl-ACP + H+ + NADH → 13-methyl-tetra-decanoyl-ACP + NAD+ | cytosol | 1.3.1.9 | STU288_RS04970 | -
13-methyl-tetra-decanoyl-ACPmalonyl-[acyl-carrier-protein] C-acyltransferase (decarboxylating) | 13-methyl-tetra-decanoyl-ACP + H+ + Malonyl-[acyl-carrier protein] → 15-methyl-3-oxo-hexa-decanoyl-ACP + acyl carrier protein + CO2 | cytosol | 2.3.1.41 | STU288_RS02370 and STU288_RS02390 | -
15-methyl-3-oxo-hexa-decanoyl-ACPNADP+ oxidoreductase | 15-methyl-3-oxo-hexa-decanoyl-ACP + H+ + NADPH ⇌ 15-methyl-3-hydroxy-hexa-decanoyl-ACP + NADP+ | cytosol | 1.1.1.100 | STU288_RS02380 | -
15-methyl-3-hydroxy-hexa-decanoyl-ACP hydro-lyase | 15-methyl-3-hydroxy-hexa-decanoyl-ACP → 15-methyl-trans-hexa-dec-2-enoyl-ACP + H2O | cytosol | 4.2.1.59 | - | -
15-methyl-trans-hexa-dec-2-enoyl-ACPNAD+ oxidoreductase (A-specific) | 15-methyl-trans-hexa-dec-2-enoyl-ACP + H+ + NADH → 15-methyl-hexa-decanoyl-ACP + NAD+ | cytosol | 1.3.1.9 | STU288_RS04970 | -
4-methyl-3-oxo-hexanoyl-ACPmalonyl-[acyl-carrier-protein] C-acyltransferase (decarboxylating) | 2-methylbutanoyl-ACP,2-methylbutyryl-ACP + H+ + Malonyl-[acyl-carrier protein] → 4-methyl-3-oxo-hexanoyl-ACP + acyl carrier protein + CO2 | cytosol | 2.3.1.41 | STU288_RS02390 and STU288_RS02370 | -
4-methyl-3-oxo-hexanoyl-ACPNADP+ oxidoreductase | 4-methyl-3-oxo-hexanoyl-ACP + H+ + NADPH ⇌ 4-methyl-3-hydroxy-hexanoyl-ACP + NADP+ | cytosol | 1.1.1.100 | STU288_RS02380 | -
4-methyl-3-hydroxy-hexanoyl-ACP hydro-lyase | 4-methyl-3-hydroxy-hexanoyl-ACP → 4-methyl-trans-hex-2-enoyl-ACP + H2O | cytosol | 4.2.1.59 | - | -
4-methyl-trans-hex-2-enoyl-ACPNAD+ oxidoreductase (A-specific) | 4-methyl-trans-hex-2-enoyl-ACP + H+ + NADH → 4-methyl-hexanoyl-ACP + NAD+ | cytosol | 1.3.1.9 | STU288_RS04970 | -
4-methyl-hexanoyl-ACPmalonyl-[acyl-carrier-protein] C-acyltransferase (decarboxylating) | 4-methyl-hexanoyl-ACP + H+ + Malonyl-[acyl-carrier protein] → 6-methyl-3-oxo-octanoyl-ACP + acyl carrier protein + CO2 | cytosol | 2.3.1.41 | STU288_RS02390 and STU288_RS02370 | -
6-methyl-3-oxo-octanoyl-ACPNADP+ oxidoreductase | 6-methyl-3-oxo-octanoyl-ACP + H+ + NADPH ⇌ 6-methyl-3-hydroxy-octanoyl-ACP + NADP+ | cytosol | 1.1.1.100 | STU288_RS02380 | -
6-methyl-3-hydroxy-octanoyl-ACP hydro-lyase | 6-methyl-3-hydroxy-octanoyl-ACP → 6-methyl-trans-oct-2-enoyl-ACP + H2O | cytosol | 4.2.1.59 | - | -
6-methyl-trans-oct-2-enoyl-ACPNAD+ oxidoreductase (A-specific) | 6-methyl-trans-oct-2-enoyl-ACP + H+ + NADH → 6-methyl-octanoyl-ACP + NAD+ | cytosol | 1.3.1.9 | STU288_RS04970 | -
6-methyl-octanoyl-ACPmalonyl-[acyl-carrier-protein] C-acyltransferase (decarboxylating) | 6-methyl-octanoyl-ACP + H+ + Malonyl-[acyl-carrier protein] → 8-methyl-3-oxo-decanoyl-ACP + acyl carrier protein + CO2 | cytosol | 2.3.1.41 | STU288_RS02390 and STU288_RS02370 | -
8-methyl-3-oxo-decanoyl-ACPNADP+ oxidoreductase | 8-methyl-3-oxo-decanoyl-ACP + H+ + NADPH ⇌ 8-methyl-3-hydroxy-decanoyl-ACP + NADP+ | cytosol | 1.1.1.100 | STU288_RS02380 | -
8-methyl-3-hydroxy-decanoyl-ACP hydro-lyase | 8-methyl-3-hydroxy-decanoyl-ACP → 8-methyl-trans-dec-2-enoyl-ACP + H2O | cytosol | 4.2.1.59 | - | -
8-methyl-trans-dec-2-enoyl-ACPNAD+ oxidoreductase (A-specific) | 8-methyl-trans-dec-2-enoyl-ACP + H+ + NADH → 8-methyl-decanoyl-ACP + NAD+ | cytosol | 1.3.1.9 | STU288_RS04970 | -
8-methyl-decanoyl-ACPmalonyl-[acyl-carrier-protein] C-acyltransferase (decarboxylating) | 8-methyl-decanoyl-ACP + H+ + Malonyl-[acyl-carrier protein] → 10-methyl-3-oxo-dodecanoyl-ACP + acyl carrier protein + CO2 | cytosol | 2.3.1.41 | STU288_RS02390 and STU288_RS02370 | -
10-methyl-3-oxo-dodecanoyl-ACPNADP+ oxidoreductase | 10-methyl-3-oxo-dodecanoyl-ACP + H+ + NADPH ⇌ 10-methyl-3-hydroxy-dodecanoyl-ACP + NADP+ | cytosol | 1.1.1.100 | STU288_RS02380 | -
10-methyl-3-hydroxy-dodecanoyl-ACP hydro-lyase | 10-methyl-3-hydroxy-dodecanoyl-ACP → 10-methyl-trans-dodec-2-enoyl-ACP + H2O | cytosol | 4.2.1.59 | - | -
10-methyl-trans-dodec-2-enoyl-ACPNAD+ oxidoreductase (A-specific) | 10-methyl-trans-dodec-2-enoyl-ACP + H+ + NADH → 10-methyl-dodecanoyl-ACP + NAD+ | cytosol | 1.3.1.9 | STU288_RS04970 | -
10-methyl-dodecanoyl-ACPmalonyl-[acyl-carrier-protein] C-acyltransferase (decarboxylating) | 10-methyl-dodecanoyl-ACP + H+ + Malonyl-[acyl-carrier protein] → 12-methyl-3-oxo-tetra-decanoyl-ACP + acyl carrier protein + CO2 | cytosol | 2.3.1.41 | STU288_RS02390 and STU288_RS02370 | -
12-methyl-3-oxo-tetra-decanoyl-ACPNADP+ oxidoreductase | 12-methyl-3-oxo-tetra-decanoyl-ACP + H+ + NADPH ⇌ 12-methyl-3-hydroxy-tetra-decanoyl-ACP + NADP+ | cytosol | 1.1.1.100 | STU288_RS02380 | -
12-methyl-3-hydroxy-tetra-decanoyl-ACP hydro-lyase | 12-methyl-3-hydroxy-tetra-decanoyl-ACP → 12-methyl-trans-tetra-dec-2-enoyl-ACP + H2O | cytosol | 4.2.1.59 | - | -
12-methyl-trans-tetra-dec-2-enoyl-ACPNAD+ oxidoreductase (A-specific) | 12-methyl-trans-tetra-dec-2-enoyl-ACP + H+ + NADH → 12-methyl-tetra-decanoyl-ACP + NAD+ | cytosol | 1.3.1.9 | STU288_RS04970 | -
12-methyl-tetra-decanoyl-ACPmalonyl-[acyl-carrier-protein] C-acyltransferase (decarboxylating) | 12-methyl-tetra-decanoyl-ACP + H+ + Malonyl-[acyl-carrier protein] → 14-methyl-3-oxo-hexa-decanoyl-ACP + acyl carrier protein + CO2 | cytosol | 2.3.1.41 | STU288_RS02370 and STU288_RS02390 | -
14-methyl-3-oxo-hexa-decanoyl-ACPNADP+ oxidoreductase | 14-methyl-3-oxo-hexa-decanoyl-ACP + H+ + NADPH ⇌ 14-methyl-3-hydroxy-hexa-decanoyl-ACP + NADP+ | cytosol | 1.1.1.100 | STU288_RS02380 | -
14-methyl-3-hydroxy-hexa-decanoyl-ACP hydro-lyase | 14-methyl-3-hydroxy-hexa-decanoyl-ACP → 14-methyl-trans-hexa-dec-2-enoyl-ACP + H2O | cytosol | 4.2.1.59 | - | -
14-methyl-trans-hexa-dec-2-enoyl-ACPNAD+ oxidoreductase (A-specific) | 14-methyl-trans-hexa-dec-2-enoyl-ACP + H+ + NADH → 14-methyl-hexa-decanoyl-ACP + NAD+ | cytosol | 1.3.1.9 | STU288_RS04970 | -
10-methyl-trans-undec-2-enoyl-ACPNAD+ oxidoreductase (A-specific) | 10-methyl-trans-undec-2-enoyl-ACP + H+ + NADH → 10-methyl-undecanoyl-ACP + NAD+ | cytosol | 1.3.1.9 | STU288_RS04970 | -
10-methyl-undecanoyl-ACPmalonyl-[acyl-carrier-protein] C-acyltransferase (decarboxylating) | 10-methyl-undecanoyl-ACP + H+ + Malonyl-[acyl-carrier protein] → 12-methyl-3-oxo-tridecanoyl-ACP + acyl carrier protein + CO2 | cytosol | 2.3.1.41 | STU288_RS02390 and STU288_RS02370 | -
12-methyl-3-oxo-tridecanoyl-ACPNADP+ oxidoreductase | 12-methyl-3-oxo-tridecanoyl-ACP + H+ + NADPH ⇌ 12-methyl-3-hydroxy-tridecanoyl-ACP + NADP+ | cytosol | 1.1.1.100 | STU288_RS02380 | -
12-methyl-trans-tridec-2-enoyl-ACPNAD+ oxidoreductase (A-specific) | 12-methyl-trans-tridec-2-enoyl-ACP + H+ + NADH → 12-methyl-tridecanoyl-ACP + NAD+ | cytosol | 1.3.1.9 | STU288_RS04970 | -
12-methyl-tridecanoyl-ACPmalonyl-[acyl-carrier-protein] C-acyltransferase (decarboxylating) | 12-methyl-tridecanoyl-ACP + H+ + Malonyl-[acyl-carrier protein] → 14-methyl-3-oxo-pentadecanoyl-ACP + acyl carrier protein + CO2 | cytosol | 2.3.1.41 | STU288_RS02390 and STU288_RS02370 | -
14-methyl-3-oxo-pentadecanoyl-ACPNADP+ oxidoreductase | 14-methyl-3-oxo-pentadecanoyl-ACP + H+ + NADPH ⇌ 14-methyl-3-hydroxy-pentadecanoyl-ACP + NADP+ | cytosol | 1.1.1.100 | STU288_RS02380 | -
14-methyl-trans-pentadec-2-enoyl-ACPNAD+ oxidoreductase (A-specific) | 14-methyl-trans-pentadec-2-enoyl-ACP + H+ + NADH → 14-methyl-pentadecanoyl-ACP + NAD+ | cytosol | 1.3.1.9 | STU288_RS04970 | -
4-methyl-trans-pent-2-enoyl-ACPNAD+ oxidoreductase (A-specific) | 4-methyl-trans-pent-2-enoyl-ACP + H+ + NADH → 4-methyl-pentanoyl-ACP + NAD+ | cytosol | 1.3.1.9 | STU288_RS04970 | -
4-methyl-pentanoyl-ACPmalonyl-[acyl-carrier-protein] C-acyltransferase (decarboxylating) | 4-methyl-pentanoyl-ACP + H+ + Malonyl-[acyl-carrier protein] → 6-methyl-3-oxo-heptanoyl-ACP + acyl carrier protein + CO2 | cytosol | 2.3.1.41 | STU288_RS02370 and STU288_RS02390 | -
6-methyl-3-oxo-heptanoyl-ACPNADP+ oxidoreductase | 6-methyl-3-oxo-heptanoyl-ACP + H+ + NADPH ⇌ 6-methyl-3-hydroxy-heptanoyl-ACP + NADP+ | cytosol | 1.1.1.100 | STU288_RS02380 | -
6-methyl-trans-hept-2-enoyl-ACPNAD+ oxidoreductase (A-specific) | 6-methyl-trans-hept-2-enoyl-ACP + H+ + NADH → 6-methyl-heptanoyl-ACP + NAD+ | cytosol | 1.3.1.9 | STU288_RS04970 | -
6-methyl-heptanoyl-ACPmalonyl-[acyl-carrier-protein] C-acyltransferase (decarboxylating) | 6-methyl-heptanoyl-ACP + H+ + Malonyl-[acyl-carrier protein] → 8-methyl-3-oxo-nonanoyl-ACP + acyl carrier protein + CO2 | cytosol | 2.3.1.41 | STU288_RS02390 and STU288_RS02370 | -
8-methyl-3-oxo-nonanoyl-ACPNADP+ oxidoreductase | 8-methyl-3-oxo-nonanoyl-ACP + H+ + NADPH ⇌ 8-methyl-3-hydroxy-nonanoyl-ACP + NADP+ | cytosol | 1.1.1.100 | STU288_RS02380 | -
8-methyl-trans-non-2-enoyl-ACPNAD+ oxidoreductase (A-specific) | 8-methyl-trans-non-2-enoyl-ACP + H+ + NADH → 8-methyl-nonanoyl-ACP + NAD+ | cytosol | 1.3.1.9 | STU288_RS04970 | -
8-methyl-nonanoyl-ACPmalonyl-[acyl-carrier-protein] C-acyltransferase (decarboxylating) | 8-methyl-nonanoyl-ACP + H+ + Malonyl-[acyl-carrier protein] → 10-methyl-3-oxo-undecanoyl-ACP + acyl carrier protein + CO2 | cytosol | 2.3.1.41 | STU288_RS02370 and STU288_RS02390 | -
10-methyl-3-oxo-undecanoyl-ACPNADP+ oxidoreductase | 10-methyl-3-oxo-undecanoyl-ACP + H+ + NADPH ⇌ 10-methyl-3-hydroxy-undecanoyl-ACP + NADP+ | cytosol | 1.1.1.100 | STU288_RS02380 | -
3-hydroxyacyl-CoA dehydratase (3-hydroxyisobutyryl-CoA) | 2-Methylprop-2-enoyl-CoA + H2O → (S)-3-Hydroxyisobutyryl-CoA | cytosol | 4.2.1.17 | STU288_RS20305 or STU288_RS08440 | -
2-Methylprop-2-enoyl-CoA (2-Methylbut-2-enoyl-CoA) | 2-methylcrotonoyl-CoA(4-) + H2O ⇌ (2S,3S)-3-hydroxy-2-methylbutanoyl-CoA(4-) | cytosol | 4.2.1.17 | STU288_RS20305 or STU288_RS08440 | -
3-hydroxyacyl-CoA dehydrogenase (2-Methylacetoacetyl-CoA) | (2S,3S)-3-hydroxy-2-methylbutanoyl-CoA(4-) + NAD+ ⇌ 2-methylacetoacetyl-CoA(4-) + H+ + NADH | cytosol | 1.1.1.35 | (unknown gene and (STU288_RS08440 or STU288_RS20305)) or (STU288_RS20305 or STU288_RS08440) | -
Fatty-Acid- Coenzyme A Ligase (Tetradecanoate) | ATP + CoA + tetradecanoate (n-C14:0) → AMP + Diphosphate + Tetradecanoyl-CoA (n-C14:0CoA) | cytosol | 6.2.1.3 | STU288_RS05555 or WP_000758418.1 | -
C160 Fatty Acid Activation | ATP + CoA + Hexadecanoate (n-C16:0) → AMP + Palmitoyl-CoA (n-C16:0CoA) + Diphosphate | cytosol | 6.2.1.3 | STU288_RS05555 or WP_000758418.1 | -
Fatty-Acid- Coenzyme A Ligase (Hexadecenoate) | ATP + CoA + Hexadecenoate (n-C16:1) ⇌ AMP + Hexadecenoyl-CoA (n-C16:1CoA) + Diphosphate | cytosol | - | STU288_RS05555 or WP_000758418.1 | -
C180 Fatty Acid Activation | ATP + CoA + octadecanoate (n-C18:0) → AMP + Diphosphate + Stearoyl-CoA (n-C18:0CoA) | cytosol | 6.2.1.3 | WP_000758418.1 or STU288_RS05555 | -
C181 Fatty Acid Activation | ATP + CoA + octadecenoate (n-C18:1) → AMP + Octadecenoyl-CoA (n-C18:1CoA) + Diphosphate | cytosol | 6.2.1.3 | WP_000758418.1 or STU288_RS05555 | -
fatty-acid--CoA ligase (ANTEISO15) | ATP + CoA + Fatty acid (Anteiso-C15:0) ⇌ fa4coa,Anteiso-C15:0 CoA Anteisopentadecanoyl-CoA + AMP + Diphosphate | cytosol | 6.2.1.3 | STU288_RS05555 or WP_000758418.1 | -
fatty-acid--CoA ligase (ANTEISO17) | ATP + CoA + Fatty acid (Anteiso-C17:0) ⇌ fa12coa,Anteiso-C17:0 CoA Anteisoheptadecanoyl-CoA + AMP + Diphosphate | cytosol | 6.2.1.3 | WP_000758418.1 or STU288_RS05555 | -
fatty-acid--CoA ligase (ISO14) | ATP + CoA + Fatty acid (Iso-C14:0) ⇌ AMP + fa1coa,Iso-C14:0 CoA Isotetradecanoyl-CoA + Diphosphate | cytosol | 6.2.1.3 | STU288_RS05555 or WP_000758418.1 | -
fatty-acid--CoA ligase (ISO15) | ATP + CoA + Fatty acid (Iso-C15:0) ⇌ AMP + fa3coa,Iso-C15:0 CoA Isopentadecanoyl-CoA + Diphosphate | cytosol | 6.2.1.3 | STU288_RS05555 or WP_000758418.1 | -
fatty-acid--CoA ligase (ISO16) | ATP + CoA + Fatty acid (iso-C16:0) ⇌ AMP + fa6coa,Iso-C16:0 CoA Isohexadecanoyl-CoA + Diphosphate | cytosol | 6.2.1.3 | WP_000758418.1 or STU288_RS05555 | -
fatty-acid--CoA ligase (ISO17) | ATP + CoA + Fatty acid (Iso-C17:0) ⇌ AMP + fa11coa, Iso-C17:0 CoA Isoheptadecanoyl-CoA + Diphosphate | cytosol | 6.2.1.3 | STU288_RS05555 or WP_000758418.1 | -
3-hydroxyacyl-CoA dehydrogenase (acetoacetyl-CoA) | Acetoacetyl-CoA + H+ + NADH ⇌ (S)-3-hydroxybutanoyl-CoA(4-) + NAD+ | cytosol | 1.1.1.35 | ((STU288_RS20305 or STU288_RS08440) and unknown gene) or (STU288_RS08440 or STU288_RS20305) | -
3-hydroxyacyl-CoA dehydratase (3-hydroxybutanoyl-CoA) | (S)-3-hydroxybutanoyl-CoA(4-) ⇌ crotonoyl-CoA(4-) + H2O | cytosol | 4.2.1.17 | STU288_RS20305 or STU288_RS08440 | -
3-hydroxyacyl-CoA dehydrogenase (3-oxohexanoyl-CoA) | 3-Oxohexanoyl-CoA + H+ + NADH ⇌ (S)-3-Hydroxyhexanoyl-CoA + NAD+ | cytosol | 1.1.1.35 | ((STU288_RS08440 or STU288_RS20305) and unknown gene) or (STU288_RS08440 or STU288_RS20305) | -
3-hydroxyacyl-CoA dehydrogenase (3-oxooctanoyl-CoA) | 3-Oxooctanoyl-CoA + H+ + NADH ⇌ (S)-3-Hydroxyoctanoyl-CoA + NAD+ | cytosol | 1.1.1.35 | ((STU288_RS20305 or STU288_RS08440) and unknown gene) or (STU288_RS20305 or STU288_RS08440) | -
3-hydroxyacyl-CoA dehydratase (3-hydroxyoctanoyl-CoA) | (S)-3-Hydroxyoctanoyl-CoA ⇌ H2O + trans-Oct-2-enoyl-CoA | cytosol | 4.2.1.17 | STU288_RS08440 or STU288_RS20305 | -
3-hydroxyacyl-CoA dehydrogenase (3-oxodecanoyl-CoA) | 3-Oxodecanoyl-CoA + H+ + NADH ⇌ (S)-3-Hydroxydecanoyl-CoA + NAD+ | cytosol | 1.1.1.35 | (unknown gene and (STU288_RS08440 or STU288_RS20305)) or (STU288_RS20305 or STU288_RS08440) | -
3-hydroxyacyl-CoA dehydratase (3-hydroxydecanoyl-CoA) | (S)-3-Hydroxydecanoyl-CoA ⇌ trans-Dec-2-enoyl-CoA + H2O | cytosol | 4.2.1.17 | STU288_RS08440 or STU288_RS20305 | -
3-hydroxyacyl-CoA dehydrogenase (3-oxododecanoyl-CoA) | 3-Oxododecanoyl-CoA + H+ + NADH ⇌ (S)-3-Hydroxydodecanoyl-CoA + NAD+ | cytosol | 1.1.1.35 | ((STU288_RS20305 or STU288_RS08440) and unknown gene) or (STU288_RS20305 or STU288_RS08440) | -
3-hydroxyacyl-CoA dehydratase (3-hydroxydodecanoyl-CoA) | (S)-3-Hydroxydodecanoyl-CoA ⇌ trans-Dodec-2-enoyl-CoA + H2O | cytosol | 4.2.1.17 | STU288_RS20305 or STU288_RS08440 | -
3-hydroxyacyl-CoA dehydrogenase (3-oxotetradecanoyl-CoA) | 3-Oxotetradecanoyl-CoA + H+ + NADH ⇌ (S)-3-Hydroxytetradecanoyl-CoA + NAD+ | cytosol | 1.1.1.35 | ((STU288_RS20305 or STU288_RS08440) and unknown gene) or (STU288_RS08440 or STU288_RS20305) | -
3-hydroxyacyl-CoA dehydratase (3-hydroxytetradecanoyl-CoA) | (S)-3-Hydroxytetradecanoyl-CoA ⇌ H2O + trans-Tetradec-2-enoyl-CoA | cytosol | 4.2.1.17 | STU288_RS20305 or STU288_RS08440 | -
3-hydroxyacyl-CoA dehydrogenase (3-oxohexadecanoyl-CoA) | 3-oxopalmitoyl-CoA(4-) + H+ + NADH ⇌ (S)-3-Hydroxyhexadecanoyl-CoA + NAD+ | cytosol | 1.1.1.35 | ((STU288_RS08440 or STU288_RS20305) and unknown gene) or (STU288_RS08440 or STU288_RS20305) | -
3-hydroxyacyl-CoA dehydratase (3-hydroxyhexadecanoyl-CoA) | (S)-3-Hydroxyhexadecanoyl-CoA ⇌ H2O + trans-Hexadec-2-enoyl-CoA | cytosol | 4.2.1.17 | STU288_RS20305 or STU288_RS08440 | -
3-hydroxyadipyl-CoA dehydrogenase (NADH) | (3S)-3-Hydroxyadipyl-CoA + NAD+ → H+ + NADH + 3-Oxoadipyl-CoA | cytosol | 1.1.1.35 | ((STU288_RS08440 or STU288_RS20305) and unknown gene) or (STU288_RS20305 or STU288_RS08440) | -
beta-ketoacyl-ACP synthase | Acetyl-ACP + H+ + Malonyl-[acyl-carrier protein] → acyl carrier protein + Acetoacetyl-ACP + CO2 | cytosol | 2.3.1.41 | (STU288_RS02370 and STU288_RS02390) or STU288_RS08390 | -
3-oxoacyl-[acyl-carrier-protein] reductase (n-C4:0) | Acetoacetyl-ACP + H+ + NADPH ⇌ (3R)-3-Hydroxyacyl-[acyl-carrier protein] + NADP+ | cytosol | 1.1.1.100 | STU288_RS02380 | -
3-hydroxyacyl-[acyl-carrier-protein] dehydratase (n-C4:0) | (3R)-3-Hydroxyacyl-[acyl-carrier protein] → But-2-enoyl-[acyl-carrier protein] + H2O | cytosol | 4.2.1.59 | - | -
enoyl-[acyl-carrier-protein] reductase (NADH) (n-C4:0) | But-2-enoyl-[acyl-carrier protein] + H+ + NADH → Butyryl-ACP (n-C4:0ACP) + NAD+ | cytosol | 1.3.1.9 | STU288_RS04970 | -
3-oxoacyl-[acyl-carrier-protein] synthase (n-C6:0) | Butyryl-ACP (n-C4:0ACP) + H+ + Malonyl-[acyl-carrier protein] → 3-Oxohexanoyl-[acyl-carrier protein] + acyl carrier protein + CO2 | cytosol | 2.3.1.41 | (STU288_RS02370 and STU288_RS02390) or STU288_RS08390 | -
3-oxoacyl-[acyl-carrier-protein] reductase (n-C6:0) | 3-Oxohexanoyl-[acyl-carrier protein] + H+ + NADPH ⇌ (R)-3-Hydroxyhexanoyl-[acyl-carrier protein] + NADP+ | cytosol | 1.1.1.100 | STU288_RS02380 | -
3-hydroxyacyl-[acyl-carrier-protein] dehydratase (n-C6:0) | (R)-3-Hydroxyhexanoyl-[acyl-carrier protein] → H2O + trans-Hex-2-enoyl-[acyl-carrier protein] | cytosol | 4.2.1.59 | - | -
enoyl-[acyl-carrier-protein] reductase (NADH) (n-C6:0) | H+ + NADH + trans-Hex-2-enoyl-[acyl-carrier protein] → Hexanoyl-ACP (n-C6:0ACP) + NAD+ | cytosol | 1.3.1.9 | STU288_RS04970 | -
3-oxoacyl-[acyl-carrier-protein] synthase (n-C8:0) | H+ + Hexanoyl-ACP (n-C6:0ACP) + Malonyl-[acyl-carrier protein] → 3-Oxooctanoyl-[acyl-carrier protein] + acyl carrier protein + CO2 | cytosol | 2.3.1.41 | (STU288_RS02390 and STU288_RS02370) or STU288_RS08390 | -
3-oxoacyl-[acyl-carrier-protein] reductase (n-C8:0) | 3-Oxooctanoyl-[acyl-carrier protein] + H+ + NADPH ⇌ (R)-3-Hydroxyoctanoyl-[acyl-carrier protein] + NADP+ | cytosol | 1.1.1.100 | STU288_RS02380 | -
3-hydroxyacyl-[acyl-carrier-protein] dehydratase (n-C8:0) | (R)-3-Hydroxyoctanoyl-[acyl-carrier protein] → H2O + trans-Oct-2-enoyl-[acyl-carrier protein] | cytosol | 4.2.1.59 | - | -
enoyl-[acyl-carrier-protein] reductase (NADH) (n-C8:0) | H+ + NADH + trans-Oct-2-enoyl-[acyl-carrier protein] → NAD+ + Octanoyl-ACP (n-C8:0ACP) | cytosol | 1.3.1.9 | STU288_RS04970 | -
3-oxoacyl-[acyl-carrier-protein] synthase (n-C10:0) | H+ + Malonyl-[acyl-carrier protein] + Octanoyl-ACP (n-C8:0ACP) → 3-Oxodecanoyl-[acyl-carrier protein] + acyl carrier protein + CO2 | cytosol | 2.3.1.41 | (STU288_RS02370 and STU288_RS02390) or STU288_RS08390 | -
3-oxoacyl-[acyl-carrier-protein] reductase (n-C10:0) | 3-Oxodecanoyl-[acyl-carrier protein] + H+ + NADPH ⇌ (R)-3-Hydroxydecanoyl-[acyl-carrier protein] + NADP+ | cytosol | 1.1.1.100 | STU288_RS02380 | -
3-hydroxyacyl-[acyl-carrier-protein] dehydratase (n-C10:0) | (R)-3-Hydroxydecanoyl-[acyl-carrier protein] → H2O + trans-Dec-2-enoyl-[acyl-carrier protein] | cytosol | 4.2.1.59 | - | -
enoyl-[acyl-carrier-protein] reductase (NADH) (n-C10:0) | H+ + NADH + trans-Dec-2-enoyl-[acyl-carrier protein] → Decanoyl-ACP (n-C10:0ACP) + NAD+ | cytosol | 1.3.1.9 | STU288_RS04970 | -
3-oxoacyl-[acyl-carrier-protein] synthase (n-C12:0) | Decanoyl-ACP (n-C10:0ACP) + H+ + Malonyl-[acyl-carrier protein] → 3-Oxododecanoyl-[acyl-carrier protein] + acyl carrier protein + CO2 | cytosol | 2.3.1.41 | (STU288_RS02370 and STU288_RS02390) or STU288_RS08390 | -
3-oxoacyl-[acyl-carrier-protein] reductase (n-C12:0) | 3-Oxododecanoyl-[acyl-carrier protein] + H+ + NADPH ⇌ (R)-3-Hydroxydodecanoyl-[acyl-carrier protein] + NADP+ | cytosol | 1.1.1.100 | STU288_RS02380 | -
3-hydroxyacyl-[acyl-carrier-protein] dehydratase (n-C12:0) | (R)-3-Hydroxydodecanoyl-[acyl-carrier protein] → H2O + trans-Dodec-2-enoyl-[acyl-carrier protein] | cytosol | 4.2.1.59 | - | -
enoyl-[acyl-carrier-protein] reductase (NADH) (n-C12:0) | H+ + NADH + trans-Dodec-2-enoyl-[acyl-carrier protein] → Dodecanoyl-ACP (n-C12:0ACP) + NAD+ | cytosol | 1.3.1.9 | STU288_RS04970 | -
3-oxoacyl-[acyl-carrier-protein] synthase (n-C14:0) | Dodecanoyl-ACP (n-C12:0ACP) + H+ + Malonyl-[acyl-carrier protein] → 3-Oxotetradecanoyl-[acyl-carrier protein] + acyl carrier protein + CO2 | cytosol | 2.3.1.41 | (STU288_RS02370 and STU288_RS02390) or STU288_RS08390 | -
3-oxoacyl-[acyl-carrier-protein] reductase (n-C14:0) | 3-Oxotetradecanoyl-[acyl-carrier protein] + H+ + NADPH ⇌ (R)-3-Hydroxytetradecanoyl-[acyl-carrier protein] + NADP+ | cytosol | 1.1.1.100 | STU288_RS02380 | -
3-hydroxyacyl-[acyl-carrier-protein] dehydratase (n-C14:0) | (R)-3-Hydroxytetradecanoyl-[acyl-carrier protein] → H2O + trans-Tetradec-2-enoyl-[acyl-carrier protein] | cytosol | 4.2.1.59 | - | -
enoyl-[acyl-carrier-protein] reductase (NADH) (n-C14:0) | H+ + NADH + trans-Tetradec-2-enoyl-[acyl-carrier protein] → Myristoyl-ACP (n-C14:0ACP) + NAD+ | cytosol | 1.3.1.9 | STU288_RS04970 | -
3-oxoacyl-[acyl-carrier-protein] synthase (n-C16:0) | H+ + Malonyl-[acyl-carrier protein] + Myristoyl-ACP (n-C14:0ACP) → 3-Oxohexadecanoyl-[acyl-carrier protein] + acyl carrier protein + CO2 | cytosol | 2.3.1.41 | (STU288_RS02370 and STU288_RS02390) or STU288_RS08390 | -
3-oxoacyl-[acyl-carrier-protein] reductase (n-C16:0) | 3-Oxohexadecanoyl-[acyl-carrier protein] + H+ + NADPH ⇌ R-3-hydroxypalmitoyl-[acyl-carrier protein] + NADP+ | cytosol | 1.1.1.100 | STU288_RS02380 | -
3-hydroxyacyl-[acyl-carrier-protein] dehydratase (n-C16:0) | R-3-hydroxypalmitoyl-[acyl-carrier protein] → H2O + trans-Hexadec-2-enoyl-[acyl-carrier protein] | cytosol | 4.2.1.59 | - | -
enoyl-[acyl-carrier-protein] reductase (NADH) (n-C16:0) | H+ + NADH + trans-Hexadec-2-enoyl-[acyl-carrier protein] → NAD+ + Palmitoyl-ACP (n-C16:0ACP) | cytosol | 1.3.1.9 | STU288_RS04970 | -
3-oxoacyl-[acyl-carrier-protein] synthase (n-C18:0) | H+ + Malonyl-[acyl-carrier protein] + Palmitoyl-ACP (n-C16:0ACP) → 3-Oxooctadecanoyl-[acyl-carrier protein] + acyl carrier protein + CO2 | cytosol | 2.3.1.41 | STU288_RS02370 and STU288_RS02390 | -
3-oxoacyl-[acyl-carrier-protein] reductase (n-C18:0) | 3-Oxooctadecanoyl-[acyl-carrier protein] + H+ + NADPH ⇌ (R)-3-Hydroxyoctadecanoyl-[acyl-carrier protein] + NADP+ | cytosol | 1.1.1.100 | STU288_RS02380 | -
3-hydroxyacyl-[acyl-carrier-protein] dehydratase (n-C18:0) | (R)-3-Hydroxyoctadecanoyl-[acyl-carrier protein] → H2O + trans-octadec-2-enoyl-[acyl-carrier protein] | cytosol | 4.2.1.59 | - | -
enoyl-[acyl-carrier-protein] reductase (NADH) (n-C18:0) | H+ + NADH + trans-octadec-2-enoyl-[acyl-carrier protein] → NAD+ + Octadecanoyl-ACP (n-C18:0ACP) | cytosol | 1.3.1.9 | STU288_RS04970 | -
Palmitoyl Coenzyme A Hydrolase | docosanoylcoa + H2O ⇌ CoA + Behenic acid + H+ | cytosol | - | STU288_RS07460 or WP_000425488.1 | -
Palmitoyl Coenzyme A Hydrolase | H2O + tetracosanoyl-CoA (n-C24:0CoA) ⇌ CoA + H+ + lignocerate | cytosol | 3.1.2.2 | STU288_RS07460 or WP_000425488.1 | -
RE3237 | H2O + nervonyl coenzyme A ⇌ CoA + H+ + nervonate | cytosol | - | WP_000425488.1 or STU288_RS07460 | -
RE3238 | 11-cis-eicosenoyl-CoA + H2O ⇌ Eicosenoic acid + CoA + H+ | cytosol | - | WP_000425488.1 or STU288_RS07460 | -
RE3239 | cis-13-docosenoyl-CoA + H2O ⇌ CoA + docosenoic acid (C22:1) + H+ | cytosol | - | WP_000425488.1 or STU288_RS07460 | -

Genes: STU288_RS02380, STU288_RS02370, STU288_RS02390, STU288_RS08390, STU288_RS04970, STU288_RS20305, STU288_RS08440, STU288_RS05555, WP_000758418.1, STU288_RS07460, WP_000425488.1